Oxidative Phosphorylation in [Clostridium] asparagiforme DSM 15981
Subsystem of Clostridium asparagiforme DSM 15981 (cgj-tang/MAMBO_MCMC_run), a genome-scale metabolic model of [Clostridium] asparagiforme DSM 15981. It holds 14 reactions and 18 genes.
The model file names no subsystems; reactions are grouped by the subsystem or pathway that their identifiers have in BiGG, VMH, KEGG or MetaCyc, so a group may be only a fragment of its pathway.

1. calcium transport via ABC system (CA2abc), EC 3.6.3, 3.6.3.8
   ATP [cytosol] + calcium(2+) [extracellular] + H2O [cytosol] => ADP [cytosol] + calcium(2+) [cytosol] + H+ [cytosol] + phosphate [cytosol]

2. L-Lactate dehydrogenase (ubiquinone) (L_LACD2), EC 1.1.2.3
   (S)-lactate + Ubiquinone-8 => pyruvate + Ubiquinol-8  (cytosol)
   Genes: 0000000.0.peg.1365 [g776]

3. NADH dehydrogenase (ubiquinone-8 ) (NADH5), EC 1.6.5.3
   H+ + NADH + Ubiquinone-8 => NAD+ + Ubiquinol-8  (cytosol)
   Genes: 0000000.0.peg.246 [g846] or 0000000.0.peg.659 [g847]

4. nitrite Reductase (NADH) (NTRIR2x), EC 1.7.1.15
   5 H+ + 3 NADH + Nitrite => 2 H2O + 3 NAD+ + Ammonium  (cytosol)
   Genes: 0000000.0.peg.3210 [g864] or 0000000.0.peg.4018 [g865] or (0000000.0.peg.4111 [g866] and 0000000.0.peg.4112 [g867]) or 0000000.0.peg.4517 [g868] or (0000000.0.peg.4953 [g869] and 0000000.0.peg.4963 [g870] and 0000000.0.peg.4964 [g871]) or 0000000.0.peg.984 [g872]

5. Dimethyl sulfoxide reductase (Menaquinol 8) (DMSOR1), EC 1.8.5.3
   Dimethyl sulfoxide + Menaquinol 8 => Dimethyl sulfide + H2O + Menaquinone 8  (cytosol)
   Genes: (0000000.0.peg.2194 [g414] and 0000000.0.peg.4016 [g415]) or (0000000.0.peg.2194 [g414] and 0000000.0.peg.4518 [g416] and 0000000.0.peg.4519 [g417] and 0000000.0.peg.986 [g418]) or (0000000.0.peg.2194 [g414] and 0000000.0.peg.986 [g418]) or (0000000.0.peg.4016 [g415] and 0000000.0.peg.4518 [g416]) or (0000000.0.peg.4518 [g416] and 0000000.0.peg.4519 [g417])

6. L-Lactate dehydrogenase (menaquinone) (L_LACD3), EC 1.1.2.3
   (S)-lactate + Menaquinone 8 => Menaquinol 8 + pyruvate  (cytosol)
   Genes: 0000000.0.peg.1365 [g776]

7. Trimethylamine N-oxide reductase (menaquinol 8) (TMAOR1), EC 1.6.6.9
   H+ + Menaquinol 8 + Trimethylamine N-oxide => H2O + Menaquinone 8 + trimethylamine  (cytosol)
   Genes: (0000000.0.peg.2194 [g414] and 0000000.0.peg.4016 [g415]) or (0000000.0.peg.2194 [g414] and 0000000.0.peg.4518 [g416] and 0000000.0.peg.4519 [g417] and 0000000.0.peg.986 [g418]) or (0000000.0.peg.2194 [g414] and 0000000.0.peg.986 [g418]) or (0000000.0.peg.4016 [g415] and 0000000.0.peg.4518 [g416]) or (0000000.0.peg.4518 [g416] and 0000000.0.peg.4519 [g417])

8. NADH dehydrogenase (menaquinone-8 & 0 protons) (NADH10), EC 1.6.5.3
   H+ + Menaquinone 8 + NADH => Menaquinol 8 + NAD+  (cytosol)
   Genes: 0000000.0.peg.246 [g846] or 0000000.0.peg.659 [g847]

9. Trimethylamine N-oxide reductase menaquinol 8 (extracellular) (TMAOR1e), EC 1.6.6.9
   H+ [extracellular] + Menaquinol 8 [cytosol] + Trimethylamine N-oxide [extracellular] <=> H2O [extracellular] + Menaquinone 8 [cytosol] + trimethylamine [extracellular]

10. Dimethyl sulfoxide reductase (Demethylmenaquinol 8) (DMSOR2), EC 1.8.5.3
   2-Demethylmenaquinol 8 + Dimethyl sulfoxide => 2-Demethylmenaquinone 8 + Dimethyl sulfide + H2O  (cytosol)
   Genes: (0000000.0.peg.2194 [g414] and 0000000.0.peg.4016 [g415]) or (0000000.0.peg.2194 [g414] and 0000000.0.peg.4518 [g416] and 0000000.0.peg.4519 [g417] and 0000000.0.peg.986 [g418]) or (0000000.0.peg.2194 [g414] and 0000000.0.peg.986 [g418]) or (0000000.0.peg.4016 [g415] and 0000000.0.peg.4518 [g416]) or (0000000.0.peg.4518 [g416] and 0000000.0.peg.4519 [g417])

11. NADH dehydrogenase (demethylmenaquinone-8 & 0 protons) (NADH9), EC 1.6.5.3
   2-Demethylmenaquinone 8 + H+ + NADH => 2-Demethylmenaquinol 8 + NAD+  (cytosol)
   Genes: 0000000.0.peg.246 [g846] or 0000000.0.peg.659 [g847]

12. Trimethylamine N-oxide reductase (demethylmenaquinol 8) (TMAOR2), EC 1.6.6.9
   2-Demethylmenaquinol 8 + H+ + Trimethylamine N-oxide => 2-Demethylmenaquinone 8 + H2O + trimethylamine  (cytosol)
   Genes: (0000000.0.peg.2194 [g414] and 0000000.0.peg.4016 [g415]) or (0000000.0.peg.2194 [g414] and 0000000.0.peg.4518 [g416] and 0000000.0.peg.4519 [g417] and 0000000.0.peg.986 [g418]) or (0000000.0.peg.2194 [g414] and 0000000.0.peg.986 [g418]) or (0000000.0.peg.4016 [g415] and 0000000.0.peg.4518 [g416]) or (0000000.0.peg.4518 [g416] and 0000000.0.peg.4519 [g417])

13. fumarate reductase (FRD7), EC 1.3.99.1
   Fumarate + Ubiquinol-8 => Ubiquinone-8 + Succinate  (cytosol)

14. succinate dehydrogenase (irreversible) (SUCDi), EC 1.3.5.2
   Ubiquinone-8 + Succinate => Fumarate + Ubiquinol-8  (cytosol)
   Genes: 0000000.0.peg.656 [g1051] or 0000000.0.peg.656 [g1051]